One subsystem of GCA_000012845.1 (dienerlab/2026_strain_course), a genome-scale metabolic model of an organism or community that the file does not name: 7 reactions and 8 genes.

1. Glycolate:NAD+ oxidoreductase, EC 1.1.1.26
   NAD + Glycolate -> H+ + Glyoxalate + NADH  (cytosol)
   Genes: CP000140_1_1765 or CP000140_1_2976
   KEGG R00717; MetaNetX MNXR100331

2. D-Glycerate:NAD+ 2-oxidoreductase, EC 1.1.1.26
   NAD + Glycerate <-> H+ + NADH + Hydroxypyruvate  (cytosol)
   KEGG R01388; MetaNetX MNXR100325

3. ATP:(R)-glycerate 2-phosphotransferase, EC 2.7.1.165
   ATP + Glycerate -> H+ + ADP + 2-Phospho-D-glycerate  (cytosol)
   Genes: CP000140_1_3145
   KEGG R08572; MetaNetX MNXR100329

4. 2-Phospho-D-glycerate 2,3-phosphomutase, EC 5.4.2.12
   2-Phospho-D-glycerate <-> 3-Phosphoglycerate  (cytosol)
   Genes: CP000140_1_260 or CP000140_1_2683 or CP000140_1_595
   KEGG R01518; MetaNetX MNXR102547

5. 5,10-Methylenetetrahydrofolate:glycine hydroxymethyltransferase, EC 2.1.2.1
   H2O + Glycine + 5-10-Methylenetetrahydrofolate <-> L-Serine + Tetrahydrofolate  (cytosol)
   Genes: CP000140_1_1286
   KEGG R00945; MetaNetX MNXR100142

6. 5,10-methylenetetrahydromethanopterin:glycine hydroxymethyltransferase, EC 2.1.2.1
   L-Serine + H4MPT -> H2O + Glycine + 5,10-Methylenetetrahydromethanopterin  (cytosol)
   Genes: CP000140_1_1286 Closed in the default model.

7. glycine synthase, EC 1.4.4.2
   NAD + Glycine + Tetrahydrofolate -> CO2 + NADH + NH3 + 5-10-Methylenetetrahydrofolate  (cytosol)
   Genes: CP000140_1_467
   KEGG R01221; MetaNetX MNXR100330

Subsystem: photorespiration II